SRR9219934.asm1 (Gibbons-Lab/2021_microbiome_course_data): TCA cycle
Organism: an organism or community that the file does not name
4 reactions and 7 genes.
The model file names no subsystems; reactions are grouped by the subsystem or pathway that their identifiers have in BiGG, VMH, KEGG or MetaCyc, so a group may be only a fragment of its pathway.

1. FRD5, EC 1.3.99.1
   Fumarate + Menaquinol 6 => Menaquinone 6 + Succinate  (cytosol)
   Genes: k141_75_146

2. Pyruvate carboxylase (PC), EC 6.4.1.1
   ATP + Bicarbonate + Pyruvate => ADP + H+ + Oxaloacetate + Phosphate  (cytosol)
   Genes: k141_136_231 or k141_136_232

3. Pyruvate dehydrogenase (dihydrolipoamide dehydrogenase) reversible (PDHcr), EC 1.8.1.4
   Dihydrolipoamide + Nicotinamide adenine dinucleotide => H+ + Lipoamide + Nicotinamide adenine dinucleotide - reduced  (cytosol)
   Genes: k141_206_184 or k141_40_85 or k141_62_14

4. Oxoglutarate dehydrogenase (lipoamide) (AKGDa), EC 1.2.4.2
   2-Oxoglutarate + H+ + Lipoamide <=> CO2 + S Succinyldihydrolipoamide  (cytosol)
   Genes: k141_31_83

Genes: k141_31_83, k141_75_146, k141_136_231, k141_136_232, k141_206_184, k141_40_85, k141_62_14